4-amino-2-methyl-5-diphosphomethylpyrimidine biosynthesis II in an organism or community that the file does not name
Subsystem of output_pathwaytools_UTI89 (PaulineGHG/aucomana), a genome-scale metabolic model of an organism or community that the file does not name. It holds 5 reactions and 5 genes.

- ATP + pyridoxine => H+ + ADP + pyridoxine 5'-phosphate in the cytosol. pyridoxine kinase, encoded by (UTI89_C1827) or (UTI89_C2752).
- dioxygen + pyridoxine 5'-phosphate => hydrogen peroxide + pyridoxal 5'-phosphate in the cytosol. pyridoxamine 5'-phosphate oxidase, encoded by UTI89_C1829.
- 5-phospho-β-D-ribosylamine + L-glutamate + diphosphate <=> 5-phospho-α-D-ribose 1-diphosphate + L-glutamine + H2O in the cytosol. amidophosphoribosyltransferase = PRPP amidotransferase, encoded by UTI89_C2596.
- pyridoxal + ATP => pyridoxal 5'-phosphate + H+ + ADP in the cytosol. pyridoxine kinase, encoded by (UTI89_C1827) or (UTI89_C2752).
- 4-amino-2-methyl-5-(phosphooxymethyl)pyrimidine + ATP => 4-amino-2-methyl-5-(diphosphooxymethyl)pyrimidine + ADP in the cytosol. phosphomethylpyrimidine kinase, encoded by UTI89_C2377.

Genes: UTI89_C1827, UTI89_C2752, UTI89_C1829, UTI89_C2596, UTI89_C2377